Pentose and glucuronate interconversions in Bacillus cereus BAG1X1 3
Subsystem of AGORA2 Bacillus cereus BAG1X1 3, a genome-scale metabolic model of Bacillus cereus BAG1X1 3, version 2.01. It holds 15 reactions and 32 genes.

1. L-arabinitol:NADP oxidoreductase, EC 1.1.1.21
   L-arabinitol + NADP+ <=> L-arabinose + H+ + NADPH  (cytosol)
   Genes: ICG_RS07300 or ICG_RS26035 or ICG_RS02510
   MetaNetX MNXR757

2. L-arabinose isomerase, EC 5.3.1.4
   L-arabinose <=> L-Ribulose  (cytosol)
   Genes: ICG_RS28225 or ICG_RS13150
   MetaNetX MNXR5440

3. 2-dehydro-3-deoxygluconokinase, EC 2.7.1.178, 2.7.1.45
   2-Dehydro-3-deoxy-D-gluconate + ATP => 2-Dehydro-3-deoxy-D-gluconate 6-phosphate + ADP + H+  (cytosol)
   Genes: ICG_RS23560

4. D ribose aldose ketose isomerase
   D-ribose <=> D-ribulose  (cytosol)
   Genes: ICG_RS21135
   MetaNetX MNXR71594

5. GDP-L-galactose phosphorylase
   phosphate + GDP-L-galactose <=> D-galactopyranose 1-phosphate + GDP + H+  (cytosol)
   Genes: WP_000819496.1

6. L-Galactono-1,4-lactone:oxygen 3-oxidoreductase
   L-Galactono-1,4-lactone + O2 <=> L-ascorbate + Hydrogen peroxide + H+  (cytosol)
   Genes: WP_000606828.1 or WP_001228091.1 or WP_000860386.1

7. D-Galactono-1,4-lactone hydroxyacylhydrolase
   gamma-D-Galactonolactone + H2O <=> D-Galactonate + H+  (cytosol)
   Genes: WP_000767699.1

8. ATP:D-galacturonate 1-phosphotransferase
   ATP + D-Galacturonate <=> ADP + D-Galacturonate 1-phosphate  (cytosol)
   Genes: ICG_RS12980 or ICG_RS22270 or WP_001080575.1 or WP_000422424.1 or WP_000537077.1 or WP_000106066.1 or ICG_RS12740

9. glucuronate isomerase (D-glucuronate), EC 5.3.1.12
   D-glucuronate <=> D-Fructuronate  (cytosol)
   Genes: WP_000402318.1
   MetaNetX MNXR2849

10. glucuronate isomerase (D-galacturonate), EC 5.3.1.12
   D-Galacturonate <=> D-Tagaturonate  (cytosol)
   Genes: WP_000402318.1
   MetaNetX MNXR84894

11. ATP:D-ribulose-5-phosphate 1-phosphotransferase, EC 2.7.1.19
   ATP + D-ribulose 5-phosphate(2-) <=> ADP + H+ + D-Ribulose 1,5-bisphosphate  (cytosol)
   Genes: WP_000735363.1
   MetaNetX MNXR8268

12. L-ribulose-5-phosphate 3-epimerase, EC 5.1.3.22, 5.-.-.-
   L-Ribulose 5-phosphate <=> L-Xylulose 5-phosphate  (cytosol)
   Genes: 1053172.3.1710_38.peg
   MetaNetX MNXR5347

13. UDP galactose:undecaprenyl-phosphate galactose phosphotransferase
   Undecaprenyl phosphate + UDP-D-galactose(2-) <=> alpha-D-Galactosyl-diphosphoundecaprenol + UMP  (cytosol)
   Genes: ICG_RS01610 or ICG_RS19330

14. UDPglucoseNAD+ oxidoreductase, EC 1.1.1.22
   H2O + 2 NAD+ + UDPglucose <=> 3 H+ + 2 NADH + UDP-D-glucuronate  (cytosol)
   Genes: ICG_RS01995 or WP_050552680.1 or ICG_RS24790 or ICG_RS01615 or WP_001017618.1
   MetaNetX MNXR70030

15. xylose isomerase, EC 5.3.1.5
   aldehydo-D-xylose <=> D-xylulose  (cytosol)
   Genes: WP_000766053.1 or (ICG_RS03290 or WP_000103668.1)
   MetaNetX MNXR93714

Genes: ICG_RS07300, ICG_RS26035, ICG_RS02510, ICG_RS28225, ICG_RS13150, ICG_RS23560, ICG_RS21135, WP_000819496.1, WP_000606828.1, WP_001228091.1, WP_000860386.1, WP_000767699.1, ICG_RS12980, ICG_RS22270, WP_001080575.1, WP_000422424.1, WP_000537077.1, WP_000106066.1, ICG_RS12740, WP_000402318.1, WP_000735363.1, 1053172.3.1710_38.peg, ICG_RS01610, ICG_RS19330, ICG_RS01995, WP_050552680.1, ICG_RS24790, ICG_RS01615, WP_001017618.1, WP_000766053.1, ICG_RS03290, WP_000103668.1